Gut microbiome atlas model msp_0133: One carbon pool by folate
Organism: Coprococcus sp. 2789STDY5608819 / [Clostridium] sp. CAG:264 (metagenomic species pangenome msp_0133)
16 reactions.
The model file names no subsystems; reactions are grouped by the subsystem or pathway that their identifiers have in BiGG, VMH, KEGG or MetaCyc, so a group may be only a fragment of its pathway.

1. 5,6,7,8-Tetrahydrofolate:NAD+ oxidoreductase (rxn00684), EC 1.5.1.3
   NADH + H+ + Dihydrofolate => NAD + Tetrahydrofolate  (cytosol)

2. Formate:tetrahydrofolate ligase (ADP-forming) (rxn00690), EC 3.5.4.9, 6.3.4.3
   ATP + Formate + Tetrahydrofolate => ADP + Phosphate + 10-Formyltetrahydrofolate  (cytosol)

3. 5,10-Methenyltetrahydrofolate 5-hydrolase(decyclizing) (rxn01211), EC 3.5.4.9, 6.3.4.3
   H2O + 5-10-Methenyltetrahydrofolate <=> H+ + 10-Formyltetrahydrofolate  (cytosol)

4. 10-Formyltetrahydrofolate:L-methionyl-tRNA N-formyltransferase (rxn06538), EC 2.1.2.9
   10-Formyltetrahydrofolate + L-Methionyl-tRNA => H+ + Tetrahydrofolate + N-Formylmethionyl-tRNA  (cytosol)

5. dihydrofolate reductase (rxn12649), EC 1.5.1.3
   2 NADP + Tetrahydrofolate => 2 NADPH + 2 H+ + Folate  (cytosol)

6. 5,6,7,8-Tetrahydrofolate:NAD+ oxidoreductase (rxn14120), EC 1.5.1.3
   2 NAD + Tetrahydrofolate <=> 2 NADH + 2 H+ + Folate  (cytosol)

7. 5,6,7,8-Tetrahydrofolate:NADP+ oxidoreductase (rxn00686), EC 1.5.1.3
   NADPH + H+ + Dihydrofolate => NADP + Tetrahydrofolate  (cytosol)

8. 5,10-methylenetetrahydrofolate:NADP+ oxidoreductase (rxn00907), EC 1.5.1.5
   NADP + 5-10-Methylenetetrahydrofolate <=> NADPH + 5-10-Methenyltetrahydrofolate  (cytosol)

9. S-Aminomethyldihydrolipoylprotein:(6S)-tetrahydrofolate (rxn01652), EC 2.1.2.10
   H2O + 5-10-Methenyltetrahydrofolate <=> H+ + 5-Formyltetrahydrofolate  (cytosol)

10. 5-Formyltetrahydrofolate cyclo-ligase (ADP-forming) (rxn01653), EC 6.3.3.2
   ATP + 5-Formyltetrahydrofolate => ADP + Phosphate + 5-10-Methenyltetrahydrofolate  (cytosol)

11. rxn03005, EC 2.1.2.2
   H2O + 5-10-Methenyltetrahydrofolate + GAR => 2 H+ + Tetrahydrofolate + N-Formyl-GAR  (cytosol)

12. 5-Formyltetrahydrofolate:L-glutamate N-formiminotransferase (rxn02283), EC 2.1.2.5
   L-Glutamate + 5-Formyltetrahydrofolate => H+ + Tetrahydrofolate + N-Formyl-L-glutamate  (cytosol)

13. 5-methyltetrahydrofolate:NADP+ oxidoreductase (rxn00910), EC 1.5.1.20, 1.7.99.5
   NADPH + H+ + 5-10-Methylenetetrahydrofolate => NADP + 5-Methyltetrahydrofolate  (cytosol)

14. Dihydrofolate:NAD+ oxidoreductase (rxn01601), EC 1.5.1.3
   NAD + Dihydrofolate => NADH + H+ + Folate  (cytosol)

15. Dihydrofolate:NADP+ oxidoreductase (rxn01602), EC 1.5.1.3
   NADP + Dihydrofolate => NADPH + H+ + Folate  (cytosol)

16. 5-methyltetrahydrofolate:NAD+ oxidoreductase (rxn04954), EC 1.5.1.20
   NADH + H+ + 5-10-Methylenetetrahydrofolate => NAD + 5-Methyltetrahydrofolate  (cytosol)